Ubiquinone and other terpenoid-quinone biosynthesis in Chlorobium phaeobacteroides DSM 266
Subsystem of KBase model GCF_000015125.1, a genome-scale metabolic model of Chlorobium phaeobacteroides DSM 266. It holds 15 reactions and 11 genes.
The model file names no subsystems; reactions are grouped by the subsystem or pathway that their identifiers have in BiGG, VMH, KEGG or MetaCyc, so a group may be only a fragment of its pathway.

- 2-Oxoglutarate + L-Tyrosine <-> L-Glutamate + p-hydroxyphenylpyruvate in the cytosol. L-Tyrosine:2-oxoglutarate aminotransferase (EC 2.6.1.1, 2.6.1.5, 2.6.1.57), encoded by (CPHA266_RS06505 and CPHA266_RS08945 and CPHA266_RS05270 and CPHA266_RS10245) or CPHA266_RS07265.
- Chorismate <-> Isochorismate in the cytosol. Chorismate hydroxymutase (EC 5.4.4.2, 5.4.99.6), encoded by CPHA266_RS10865 or CPHA266_RS10865.
- 2-Oxoglutarate + H+ + Isochorismate -> CO2 + 2-Succinyl-5-enolpyruvyl-6-hydroxy-3-cyclohexene-1-carboxylate in the cytosol. 2-succinyl-5-enolpyruvyl-6-hydroxy-3-cyclohexene-1-carboxylate synthase (EC 2.2.1.9), encoded by CPHA266_RS10870.
- 2-Succinyl-5-enolpyruvyl-6-hydroxy-3-cyclohexene-1-carboxylate -> Pyruvate + SHCHC in the cytosol. 2-succinyl-6-hydroxy-2,4-cyclohexadiene-1-carboxylate synthase (EC 4.2.99.20), encoded by CPHA266_RS10875.
- SHCHC -> H2O + Succinylbenzoate in the cytosol. (1R,6R)-6-hydroxy-2-succinylcyclohexa-2,4-diene-1-carboxylate hydrolyase (2-succinylbenzoate-forming) (EC 4.2.1.113), encoded by CPHA266_RS10885.
- ATP + CoA + Succinylbenzoate -> PPi + AMP + H+ + Succinylbenzoyl-CoA in the cytosol. O-Succinylbenzoate:CoA ligase (AMP-forming) (EC 6.2.1.26), encoded by CPHA266_RS10890.
- Succinylbenzoyl-CoA -> CoA + 1-4-Dihydroxy-2-naphthoate in the cytosol. O-Succinylbenzoyl-CoA 1,4-dihydroxy-2-naphthoate-lyase (EC 4.1.3.36), encoded by CPHA266_RS10880.
- H+ + Succinylbenzoyl-CoA -> H2O + 1,4-Dihydroxy-2-naphthoyl-CoA in the cytosol. 4-(2-carboxyphenyl)-4-oxobutanoyl-CoA dehydratase (cyclizing) (EC 4.1.3.36), encoded by CPHA266_RS10880.
- S-Adenosyl-L-methionine + 2-Octaprenyl-6-hydroxyphenol -> S-Adenosyl-homocysteine + H+ + 2-Octaprenyl-6-methoxyphenol in the cytosol. S-adenosyl-L-methionine:3-(all-trans-octaprenyl)benzene-1,2-diol 2-O-methyltransferase (EC 2.1.1.222), no gene assigned.
- S-Adenosyl-L-methionine + 2-Octaprenyl-6-methoxy-1,4-benzoquinone -> S-Adenosyl-homocysteine + H+ + 2-Octaprenyl-3-methyl-6-methoxy-1,4-benzoquinone in the cytosol. rxn03397_c0 (EC 2.1.1.201), no gene assigned.
- NADPH + O2 + H+ + 2-Octaprenyl-3-methyl-6-methoxy-1,4-benzoquinone -> H2O + NADP + 2-Octaprenyl-3-methyl-5-hydroxy-6-methoxy-1,4-benzoquinone in the cytosol. 2-Octaprenyl-3-methyl-6-methoxy-1,4-benzoquinone ,NADPH2:oxygen oxidoreductase (EC 1.14.13.-), no gene assigned.
- S-Adenosyl-L-methionine + 2-Octaprenyl-3-methyl-5-hydroxy-6-methoxy-1,4-benzoquinone -> S-Adenosyl-homocysteine + H+ + Ubiquinone-8 in the cytosol. 3-demethylubiquinone-9 3-o-methyltransferase (EC 2.1.1.64), no gene assigned.
- Chorismate -> Pyruvate + 4-Hydroxybenzoate in the cytosol. chorismate pyruvate-lyase (4-hydroxybenzoate-forming) (EC 4.1.3.40), no gene assigned.
- 4-Hydroxybenzoate + Farnesylfarnesylgeraniol -> PPi + H+ + 3-Octaprenyl-4-hydroxybenzoate in the cytosol. all-trans-octaprenyl-diphosphate:4-hydroxybenzoate 3-octaprenyltransferase (EC 2.5.1.-, 2.5.1.39), no gene assigned.
- H+ + 3-Octaprenyl-4-hydroxybenzoate -> CO2 + 2-Octaprenylphenol in the cytosol. 3-octaprenyl-4-hydroxybenzoate carboxy-lyase (EC 4.1.1.-), no gene assigned.